One subsystem of bin.3.orig (franciscozorrilla/metaGEM), a genome-scale metabolic model of an organism or community that the file does not name: 4 reactions and 1 gene.
The model file names no subsystems; reactions are grouped by the subsystem or pathway that their identifiers have in BiGG, VMH, KEGG or MetaCyc, so a group may be only a fragment of its pathway.

1. 3  nucleotidase  3  AMP, EC 3.1.3.6
   H2O + 3'-AMP -> Adenosine + Phosphate  (cytosol)
   Genes: NODE_838_length_3849_cov_2_940959

2. 3  nucleotidase  3  UMP, EC 3.1.3.6
   H2O + 3'-UMP -> Phosphate + Uridine  (cytosol)
   Genes: NODE_838_length_3849_cov_2_940959

3. NAD kinase  dGTP, EC 2.7.1.23
   DGTP + NAD+ -> DGDP + H+ + NADP+  (cytosol)

4. NAD kinase  dTTP, EC 2.7.1.23
   DTTP + NAD+ -> DTDP + H+ + NADP+  (cytosol)

Subsystem: Nucleotides and nucleic acids